# Pyrimidine metabolism - Listeria monocytogenes Finland 1998
KEGG pathway lms00240
Organism: Listeria monocytogenes Finland 1998 (Prokaryotes > Bacteria > Bacilli > Listeria)
Derived from the reference map by orthology, which does not show that the pathway is active here.
Class: Metabolism > Nucleotide metabolism

Pyrimidine deoxyribonucleotide biosynthesis, UDP => dTTP (module M00938, complete in this genome):
Step 1: UDP => dUDP. dUDP + Thioredoxin disulfide + H2O <=> Thioredoxin + UDP (R02018, EC 1.17.4.1). Catalysed by ribonucleoside-diphosphate reductase alpha chain: LMLG_2197; ribonucleoside-diphosphate reductase beta chain: LMLG_2198.
Step 2: dUDP <=> dUTP. ATP + dUDP <=> ADP + dUTP (R02331, EC 2.7.4.6). Catalysed by nucleoside-diphosphate kinase: LMLG_2912.
Step 3: dUTP => dUMP. dUTP + H2O <=> dUMP + Diphosphate (R02100, EC 3.6.1.23). Catalysed by dUTP diphosphatase: LMLG_1550.
Step 4: dUMP => dTMP. dUMP + 5,10-Methylenetetrahydrofolate <=> Dihydrofolate + dTMP (R02101, EC 2.1.1.45). Catalysed by thymidylate synthase: LMLG_2245.
Step 5: dTMP => dTDP. ATP + dTMP <=> ADP + dTDP (R02094, EC 2.7.4.9). Catalysed by dTMP kinase: LMLG_1317.
Step 6: dTDP <=> dTTP. ATP + dTDP <=> ADP + dTTP (R02093, EC 2.7.4.6). Catalysed by nucleoside-diphosphate kinase: LMLG_2912.

Pyrimidine ribonucleotide biosynthesis, UMP => UDP/UTP,CDP/CTP (module M00052, complete in this genome):
Step 1: UMP <=> UDP. ATP + UMP <=> ADP + UDP (R00158, EC 2.7.4.22). Catalysed by uridylate kinase: LMLG_2972.
Step 2: UDP <=> UTP. ATP + UDP <=> ADP + UTP (R00156, EC 2.7.4.6). Catalysed by nucleoside-diphosphate kinase: LMLG_2912.
Step 3: UTP => CTP. ATP + UTP + Ammonia <=> ADP + Orthophosphate + CTP (R00571, EC 6.3.4.2). Catalysed by CTP synthase: LMLG_2533. Alternatively: ATP + UTP + L-Glutamine + H2O <=> ADP + Orthophosphate + CTP + L-Glutamate (R00573, EC 6.3.4.2). Catalysed by CTP synthase: LMLG_2533.
Step 4: CTP <=> CDP. ATP + CDP <=> ADP + CTP (R00570, EC 2.7.4.6). Catalysed by nucleoside-diphosphate kinase: LMLG_2912.

Deoxyribonucleotide biosynthesis, ADP/GDP/CDP/UDP => dATP/dGTP/dCTP/dUTP (module M00053, complete in this genome):
Step 1: ADP => dADP. dADP + Thioredoxin disulfide + H2O <=> Thioredoxin + ADP (R02017, EC 1.17.4.1). Catalysed by ribonucleoside-diphosphate reductase alpha chain: LMLG_2197; ribonucleoside-diphosphate reductase beta chain: LMLG_2198.
Step 2: dADP => dATP. ATP + dADP <=> ADP + dATP (R01137, EC 2.7.4.6). Catalysed by nucleoside-diphosphate kinase: LMLG_2912.
Step 3: New starting compound: GDP => dGDP. dGDP + Thioredoxin disulfide + H2O <=> GDP + Thioredoxin (R02019, EC 1.17.4.1). Catalysed by ribonucleoside-diphosphate reductase alpha chain: LMLG_2197; ribonucleoside-diphosphate reductase beta chain: LMLG_2198.
Step 4: dGDP => dGTP. ATP + dGDP <=> ADP + dGTP (R01857, EC 2.7.4.6). Catalysed by nucleoside-diphosphate kinase: LMLG_2912.
Step 5: New starting compound: CDP => dCDP. dCDP + Thioredoxin disulfide + H2O <=> Thioredoxin + CDP (R02024, EC 1.17.4.1). Catalysed by ribonucleoside-diphosphate reductase alpha chain: LMLG_2197; ribonucleoside-diphosphate reductase beta chain: LMLG_2198.
Step 6: dCDP <=> dCTP. ATP + dCDP <=> ADP + dCTP (R02326, EC 2.7.4.6). Catalysed by nucleoside-diphosphate kinase: LMLG_2912.
Step 7: New starting compound: UDP => dUDP. Reaction R02018 (LMLG_2197, LMLG_2198), as in step 1 of module M00938.
Step 8: dUDP <=> dUTP. Reaction R02331 (LMLG_2912), as in step 2 of module M00938.

De novo pyrimidine biosynthesis, glutamine (+ PRPP) => UMP (module M00051, partly present):
Step 1: L-Glutamine => Carbamoyl phosphate. 2 ATP + L-Glutamine + HCO3- + H2O <=> 2 ADP + Orthophosphate + L-Glutamate + Carbamoyl phosphate (R00575, EC 6.3.5.5). Catalysed by carbamoyl-phosphate synthase large subunit: LMLG_2078; carbamoyl-phosphate synthase small subunit: LMLG_2079.
Step 2: Carbamoyl phosphate => N-Carbamoyl-L-aspartate. Carbamoyl phosphate + L-Aspartate <=> Orthophosphate + N-Carbamoyl-L-aspartate (R01397, EC 2.1.3.2). Catalysed by aspartate carbamoyltransferase catalytic subunit: LMLG_2994.
Step 3: N-Carbamoyl-L-aspartate <=> (S)-Dihydroorotate. (S)-Dihydroorotate + H2O <=> N-Carbamoyl-L-aspartate (R01993, EC 3.5.2.3). Catalysed by dihydroorotase: LMLG_2993.
Step 4: (S)-Dihydroorotate <=> Orotate. (S)-Dihydroorotate + NAD+ <=> Orotate + H+ + NADH (R01869, EC 1.3.1.14). Catalysed by dihydroorotate dehydrogenase electron transfer subunit: LMLG_2077; dihydroorotate dehydrogenase (NAD+) catalytic subunit: LMLG_2076.
Step 5: Orotate + 5-Phospho-alpha-D-ribose 1-diphosphate <=> Orotidine 5'-phosphate. Orotidine 5'-phosphate + Diphosphate <=> Orotate + 5-Phospho-alpha-D-ribose 1-diphosphate (R01870, EC 2.4.2.10). Catalysed by orotate phosphoribosyltransferase: LMLG_2074.
Step 6: Orotidine 5'-phosphate => UMP. Orotidine 5'-phosphate <=> UMP + CO2 (R00965, EC 4.1.1.23). Catalysed by orotidine-5'-phosphate decarboxylase: LMLG_2075.

Further reactions:
* 3-Ureidopropionate => beta-Alanine. 3-Ureidopropionate + H2O <=> beta-Alanine + CO2 + Ammonia (R00905, EC 3.5.1.6). Catalysed by beta-ureidopropionase / N-carbamoyl-L-amino-acid hydrolase: LMLG_2784.
* (R)-3-Ureidoisobutyrate => (R)-3-Amino-2-methylpropanoate. (R)-3-Ureidoisobutyrate + H2O <=> (R)-3-Amino-2-methylpropanoate + CO2 + Ammonia (R04666, EC 3.5.1.6). Catalysed by beta-ureidopropionase / N-carbamoyl-L-amino-acid hydrolase: LMLG_2784.
* Uracil => UMP. UMP + Diphosphate <=> Uracil + 5-Phospho-alpha-D-ribose 1-diphosphate (R00966, EC 2.4.2.9). Catalysed by uracil phosphoribosyltransferase: LMLG_1892; pyrimidine operon attenuation protein / uracil phosphoribosyltransferase: LMLG_2082.
* Uridine => UMP. ATP + Uridine <=> ADP + UMP (R00964, EC 2.7.1.48). Catalysed by uridine kinase: LMLG_2718.
* Uracil <=> Pseudouridine 5'-phosphate. Uracil + D-Ribose 5-phosphate <=> Pseudouridine 5'-phosphate + H2O (R01055, EC 4.2.1.70). Catalysed by pseudouridylate synthase: LMLG_0939.
* Uridine => UMP. UTP + Uridine <=> UDP + UMP (R00967). Catalysed by uridine kinase: LMLG_2718.
* Uridine => UMP. GTP + Uridine <=> GDP + UMP (R00968, EC 2.7.1.48). Catalysed by uridine kinase: LMLG_2718.
* Uridine => UMP. ITP + Uridine <=> IDP + UMP (R00970). Catalysed by uridine kinase: LMLG_2718.
* Uridine <=> Uracil. Uridine + Orthophosphate <=> Uracil + alpha-D-Ribose 1-phosphate (R01876, EC 2.4.2.2). Catalysed by pyrimidine-nucleoside phosphorylase: LMLG_0438.
* Uridine => UMP. dGTP + Uridine <=> dGDP + UMP (R01880). Catalysed by uridine kinase: LMLG_2718.
* Uridine => UMP. dTTP + Uridine <=> dTDP + UMP (R02097). Catalysed by uridine kinase: LMLG_2718.
* Uridine => UMP. dCTP + Uridine <=> dCDP + UMP (R02327). Catalysed by uridine kinase: LMLG_2718.
* Uridine => UMP. dUTP + Uridine <=> dUDP + UMP (R02332). Catalysed by uridine kinase: LMLG_2718.
* dUMP => dUDP. ATP + dUMP <=> ADP + dUDP (R02098, EC 2.7.4.9). Catalysed by dTMP kinase: LMLG_1317.
* Deoxyuridine => dUMP. ATP + Deoxyuridine <=> ADP + dUMP (R02099, EC 2.7.1.21). Catalysed by thymidine kinase: LMLG_2769.
* Deoxyuridine <=> Uracil. Deoxyuridine + Orthophosphate <=> Uracil + 2-Deoxy-D-ribose 1-phosphate (R02484, EC 2.4.2.2). Catalysed by pyrimidine-nucleoside phosphorylase: LMLG_0438.
* Thymidine => dTMP. ATP + Thymidine <=> ADP + dTMP (R01567, EC 2.7.1.21). Catalysed by thymidine kinase: LMLG_2769.
* Thymidine <=> Thymine + 2-Deoxy-D-ribose 1-phosphate. Thymidine + Orthophosphate <=> Thymine + 2-Deoxy-D-ribose 1-phosphate (R01570, EC 2.4.2.2). Catalysed by pyrimidine-nucleoside phosphorylase: LMLG_0438.
* UTP => dUTP. UTP + Formate <=> dUTP + CO2 + H2O (R11635, EC 1.1.98.6). Catalysed by ribonucleoside-triphosphate reductase (formate): LMLG_0772.
* Cytosine <=> Cytidine. Cytidine + Orthophosphate <=> Cytosine + alpha-D-Ribose 1-phosphate (R02296, EC 2.4.2.2). Catalysed by pyrimidine-nucleoside phosphorylase: LMLG_0438.
* Cytidine => CMP. ATP + Cytidine <=> ADP + CMP (R00513, EC 2.7.1.48). Catalysed by uridine kinase: LMLG_2718.
* Cytidine => CMP. UTP + Cytidine <=> UDP + CMP (R00516). Catalysed by uridine kinase: LMLG_2718.
* CMP <=> CDP. ATP + CMP <=> ADP + CDP (R00512, EC 2.7.4.25). Catalysed by CMP/dCMP kinase: LMLG_0494.
* dCMP => dUMP. dCMP + H2O <=> dUMP + Ammonia (R01663, EC 3.5.4.12). Catalysed by dCMP deaminase: LMLG_2544.
* dCMP <=> dCDP. ATP + dCMP <=> ADP + dCDP (R01665, EC 2.7.4.25). Catalysed by CMP/dCMP kinase: LMLG_0494.
* 2'-Deoxy-5-hydroxymethylcytidine-5'-diphosphate => 2'-Deoxy-5-hydroxymethylcytidine-5'-triphosphate. 2'-Deoxy-5-hydroxymethylcytidine-5'-diphosphate + ATP <=> 2'-Deoxy-5-hydroxymethylcytidine-5'-triphosphate + ADP (R00139, EC 2.7.4.6). Catalysed by nucleoside-diphosphate kinase: LMLG_2912.
* Deoxycytidine => Deoxyuridine. Deoxycytidine + H2O <=> Deoxyuridine + Ammonia (R02485, EC 3.5.4.5). Catalysed by cytidine deaminase: LMLG_2566.
* Cytidine => CMP. GTP + Cytidine <=> GDP + CMP (R00517, EC 2.7.1.48). Catalysed by uridine kinase: LMLG_2718.
* Cytidine => CMP. dATP + Cytidine <=> dADP + CMP (R01548). Catalysed by uridine kinase: LMLG_2718.
* Cytidine => Uridine. Cytidine + H2O <=> Uridine + Ammonia (R01878, EC 3.5.4.5). Catalysed by cytidine deaminase: LMLG_2566.
* Cytidine => CMP. dGTP + Cytidine <=> dGDP + CMP (R02091). Catalysed by uridine kinase: LMLG_2718.
* Cytidine => CMP. dCTP + Cytidine <=> dCDP + CMP (R02371). Catalysed by uridine kinase: LMLG_2718.
* Cytidine => CMP. dUTP + Cytidine <=> dUDP + CMP (R02372). Catalysed by uridine kinase: LMLG_2718.
* CTP => dCTP. CTP + Formate <=> dCTP + CO2 + H2O (R11636, EC 1.1.98.6). Catalysed by ribonucleoside-triphosphate reductase (formate): LMLG_0772.
* 2',3'-Cyclic UMP => 3'-UMP. 2',3'-Cyclic UMP + H2O <=> 3'-UMP (R03538, EC 3.1.4.16). Catalysed by 2',3'-cyclic-nucleotide 2'-phosphodiesterase: LMLG_1724.
* 2',3'-Cyclic CMP => 3'-CMP. 2',3'-Cyclic CMP + H2O <=> 3'-CMP (R03929, EC 3.1.4.16). Catalysed by 2',3'-cyclic-nucleotide 2'-phosphodiesterase: LMLG_1724.

Compounds on the reference map, across all species:
UDP; DNA; RNA; CMP; CTP; L-Glutamine; UTP; Urea; beta-Alanine; UMP; Uracil; CDP; 5-Phospho-alpha-D-ribose 1-diphosphate; Carbamoyl phosphate; Thymine; Thymidine; 3-Oxopropanoate; dCMP; Orotate; Uridine; (S)-Dihydroorotate; dTDP; dTMP; dUMP; Cytosine; Malonate; 5,6-Dihydrouracil; N-Carbamoyl-L-aspartate; dCTP; dTTP; dUTP; Cytidine; Deoxyuridine; 2-Deoxy-D-ribose 1-phosphate; dCDP; Barbiturate; Deoxycytidine; 3',5'-Cyclic CMP; 3-Hydroxypropanoate; Orotidine 5'-phosphate; Pseudouridine 5'-phosphate; (R)-3-Amino-2-methylpropanoate; dUDP; 3'-UMP; Carbamate; Pseudouridine; Methylmalonate; 2',3'-Cyclic CMP; 2',3'-Cyclic UMP; 5-Methylcytosine; 3-Ureidopropionate; 5-Hydroxymethyldeoxycytidylate; 5-Methylbarbiturate; 3'-CMP; P1,P4-Bis(5'-uridyl) tetraphosphate; 2'-Deoxy-5-hydroxymethylcytidine-5'-diphosphate; 2'-Deoxy-5-hydroxymethylcytidine-5'-triphosphate; 3-Oxo-3-ureidopropanoate; (Z)-3-Ureidoacrylate peracid; (Z)-3-Peroxyaminoacrylate; Aminoacrylate; Ureidoacrylate; 3-Oxo-3-ureidoisobutyrate; (R)-5,6-Dihydrothymine; (R)-3-Ureidoisobutyrate; 3',5'-Cyclic UMP

Modules complete in this genome:
* Pyrimidine ribonucleotide biosynthesis, UMP => UDP/UTP,CDP/CTP (M00052)
* Deoxyribonucleotide biosynthesis, ADP/GDP/CDP/UDP => dATP/dGTP/dCTP/dUTP (M00053)
* Pyrimidine deoxyribonucleotide biosynthesis, UDP => dTTP (M00938)

Related pathways:
* Pentose phosphate pathway; Arginine biosynthesis; Alanine, aspartate and glutamate metabolism; Valine, leucine and isoleucine degradation; beta-Alanine metabolism
